Alanine, aspartate and glutamate metabolism in Ligilactobacillus agilis
Subsystem of Lactobacillus agilis strain UMNLA3 (Tjmoutinho/Lactobacillus), a genome-scale metabolic model of Ligilactobacillus agilis. It holds 12 reactions and 15 genes.
The model file names no subsystems; reactions are grouped by the subsystem or pathway that their identifiers have in BiGG, VMH, KEGG or MetaCyc, so a group may be only a fragment of its pathway.

reaction | equation | compartment | EC | gene rule | PMID
Succinate-semialdehyde:NADP+ oxidoreductase | H2O + NADP + 4-Oxobutanoate -> NADPH + Succinate + 2 H+ | cytosol | 1.2.1.16, 1.2.1.79 | 1601_._17_._peg_._1355 or 1601_._17_._peg_._373 | -
N-Acetyl-L-aspartate amidohydrolase | H2O + N-Acetyl-L-aspartate <-> Acetate + L-Aspartate | cytosol | 3.5.1.15 | 1601_._17_._peg_._1127 | -
L-aspartate:L-glutamine amido-ligase (AMP-forming) | H2O + ATP + L-Aspartate + L-Glutamine -> PPi + AMP + L-Glutamate + 2 H+ + L-Asparagine | cytosol | 6.3.5.4 | 1601_._17_._peg_._1853 | -
L-Glutamate:ammonia ligase (ADP-forming) | ATP + NH3 + L-Glutamate -> ADP + Phosphate + L-Glutamine + H+ | cytosol | 6.3.1.2 | 1601_._17_._peg_._819 | -
L-Glutamate:NADP+ oxidoreductase (deaminating) | H2O + NADP + L-Glutamate <-> NADPH + NH3 + 2-Oxoglutarate + H+ | cytosol | 1.4.1.3, 1.4.1.4 | 1601_._17_._peg_._1991 | -
L-Aspartate:2-oxoglutarate aminotransferase | 2-Oxoglutarate + L-Aspartate <-> L-Glutamate + Oxaloacetate | cytosol | 2.6.1.1 | 1601_._17_._peg_._1447 or 1601_._17_._peg_._1453 or 1601_._17_._peg_._146 or 1601_._17_._peg_._262 or 1601_._17_._peg_._635 | -
L-Asparagine amidohydrolase | H2O + L-Asparagine -> NH3 + L-Aspartate | cytosol | 3.5.1.1, 3.5.1.38 | 1601_._17_._peg_._670 | -
L-Citrulline:L-aspartate ligase (AMP-forming) | ATP + L-Aspartate + Citrulline <-> PPi + AMP + 2 H+ + L-Argininosuccinate | cytosol | 6.3.4.5 | 1601_._17_._peg_._1444 | -
2-(Nomega-L-arginino)succinate arginine-lyase (fumarate-forming) | L-Argininosuccinate <-> L-Arginine + Fumarate | cytosol | 4.3.2.1 | 1601_._17_._peg_._1443 | -
L-Aspartate ammonia-lyase | NH3 + Fumarate -> L-Aspartate | cytosol | 3.5.1.38, 4.3.1.1 | - | -
Succinate-semialdehyde:NAD+ oxidoreductase | H2O + NAD + 4-Oxobutanoate -> NADH + Succinate + 2 H+ | cytosol | 1.2.1.16, 1.2.1.24 | 1601_._17_._peg_._1355 or 1601_._17_._peg_._373 | -
Carbon-dioxide:ammonia ligase (ADP-forming,carbamate-phosphorylating) | H2O + 2 ATP + CO2 + NH3 <-> 2 ADP + Phosphate + 3 H+ + Carbamoylphosphate | cytosol | 6.3.4.16, 6.3.4.16- | 1601_._17_._peg_._1886 | -